Biosynthesis of secondary metabolites - Brassica napus (rape) (part 1 of 7)
KEGG pathway bna01110
Organism: Brassica napus (rape) (Eukaryotes > Plants > Eudicots > Mustard family)
Genes are placed on KEGG's reference pathway by orthology. The organism may not use every step.
Class: Pathway map

Phytosterol biosynthesis, squalene 2,3-epoxide => campesterol/sitosterol (module M00917, complete in this genome)
Step 1: (S)-2,3-Epoxysqualene <=> Cycloartenol (R03200, EC 5.4.99.8). Catalysed by cycloartenol synthase: 106357881, 106389426, 106390933, 106439781, 106452896, 111213217.
Step 2: Cycloartenol <=> 24-Methylidenecycloartanol. Cycloartenol + S-Adenosyl-L-methionine <=> 24-Methylidenecycloartanol + S-Adenosyl-L-homocysteine (R07481, EC 2.1.1.41). Catalysed by sterol 24-C-methyltransferase: 106371823, 106384356, 106392091, 106431054, 106440921.
Step 3: 24-Methylidenecycloartanol <=> 3beta-Hydroxy-4beta,14alpha-dimethyl-9beta,19-cyclo-5alpha-ergost-24(24(1))-en-4alpha-carboxylate. 24-Methylidenecycloartanol + 6 Ferrocytochrome b5 + 3 Oxygen + 6 H+ <=> 3beta-Hydroxy-4beta,14alpha-dimethyl-9beta,19-cyclo-5alpha-ergost-24(24(1))-en-4alpha-carboxylate + 6 Ferricytochrome b5 + 4 H2O (R12377, EC 1.14.18.10). Catalysed by plant 4,4-dimethylsterol C-4alpha-methyl-monooxygenase: 106375731, 106375734, 106376549, 106376550, 106395025, 106440893, 106440900.
Step 4: 3beta-Hydroxy-4beta,14alpha-dimethyl-9beta,19-cyclo-5alpha-ergost-24(24(1))-en-4alpha-carboxylate <=> Cycloeucalenone. 3beta-Hydroxy-4beta,14alpha-dimethyl-9beta,19-cyclo-5alpha-ergost-24(24(1))-en-4alpha-carboxylate + NAD+ <=> Cycloeucalenone + NADH + CO2 + H+ (R12371, EC 1.1.1.418). Catalysed by plant 3beta-hydroxysteroid-4alpha-carboxylate 3-dehydrogenase: 106368540, 106371310, 106390851, 106400657, 106402151, 106414952, 106421095.
Step 5: Cycloeucalenone <=> Cycloeucalenol. Reaction R12399. No gene is listed for this step.
Step 6: Cycloeucalenol <=> Obtusifoliol (R03775, EC 5.5.1.9). Catalysed by cycloeucalenol cycloisomerase: 106368587, 106388428, 106388465, 106388470, 106395079.
Step 7: Obtusifoliol <=> 4alpha-Methyl-5alpha-ergosta-8,14,24(28)-trien-3beta-ol. Obtusifoliol + 3 [Reduced NADPH---hemoprotein reductase] + 3 Oxygen <=> 4alpha-Methyl-5alpha-ergosta-8,14,24(28)-trien-3beta-ol + Formate + 3 [Oxidized NADPH---hemoprotein reductase] + 4 H2O (R05731, EC 1.14.14.154). Catalysed by sterol 14alpha-demethylase: 106346420, 106351696, 106353584, 106362160, 106377442, 106389549, 106401015, 106412991, 111206219, 125580295, 125597274, 125604033.
Step 8: 4alpha-Methyl-5alpha-ergosta-8,14,24(28)-trien-3beta-ol <=> 4alpha-Methylfecosterol. 4alpha-Methyl-5alpha-ergosta-8,14,24(28)-trien-3beta-ol + NADPH + H+ <=> 4alpha-Methylfecosterol + NADP+ (R07483, EC 1.3.1.70). Catalysed by Delta14-sterol reductase: 106389140, 106425486, 106452434, 111206750.
Step 9: 4alpha-Methylfecosterol <=> 24-Methylenelophenol (R07484, EC 5.3.3.5). Catalysed by cholestenol Delta-isomerase: 106358260, 106389651, 106410531, 106410538.
Step 10: 24-Methylenelophenol <=> 24-Ethylidenelophenol. S-Adenosyl-L-methionine + 24-Methylenelophenol <=> S-Adenosyl-L-homocysteine + 24-Ethylidenelophenol (R05776, EC 2.1.1.143). Catalysed by 24-methylenesterol C-methyltransferase: 106347090, 106347091, 106349985, 106406523, 106421679, 106432484, 106433699, 106433723.
Step 11: 24-Ethylidenelophenol <=> 4alpha-Carboxy-stigmasta-7,24(24(1))-dien-3beta-ol. 24-Ethylidenelophenol + 6 Ferrocytochrome b5 + 3 Oxygen + 6 H+ <=> 4alpha-Carboxy-stigmasta-7,24(24(1))-dien-3beta-ol + 6 Ferricytochrome b5 + 4 H2O (R12379, EC 1.14.18.11). Catalysed by plant 4alpha-monomethylsterol monooxygenase: 106362242, 106362243, 106391117, 106402219, 106420038, 106450049, 106450054, 106453376, 111208485.
Step 12: 4alpha-Carboxy-stigmasta-7,24(24(1))-dien-3beta-ol <=> Avenastenone. 4alpha-Carboxy-stigmasta-7,24(24(1))-dien-3beta-ol + NAD+ <=> Avenastenone + NADH + CO2 + H+ (R12376, EC 1.1.1.418). Catalysed by plant 3beta-hydroxysteroid-4alpha-carboxylate 3-dehydrogenase: 106368540, 106371310, 106390851, 106400657, 106402151, 106414952, 106421095.
Step 13: Avenastenone <=> Delta7-Avenasterol. Reaction R12401. No gene is listed for this step.
Step 14: Delta7-Avenasterol <=> 5-Dehydroavenasterol. Delta7-Avenasterol + 2 Ferrocytochrome b5 + Oxygen + 2 H+ <=> 5-Dehydroavenasterol + 2 Ferricytochrome b5 + 2 H2O (R07486, EC 1.14.19.20). Catalysed by Delta7-sterol 5-desaturase: 106362772, 106366810, 106366811, 106366813, 106382858, 106385223, 106387284, 106438943, 106438944, 106443864.
Step 15: 5-Dehydroavenasterol <=> Isofucosterol (R07487, EC 1.3.1.21). Catalysed by 7-dehydrocholesterol reductase: 106418552, 106439030.
Step 16: Isofucosterol <=> beta-Sitosterol. Isofucosterol + NADPH + H+ <=> beta-Sitosterol + NADP+ (R07488, EC 1.3.1.-). Catalysed by Delta24-sterol reductase: 106346165, 106346367, 106347920, 106352962, 106380474, 106404283, 106425138.
Step 17: From the product of step 9: 24-Methylenelophenol <=> 3beta-Hydroxyergosta-7,24(24(1))-dien-4alpha-carboxylate. 24-Methylenelophenol + 6 Ferrocytochrome b5 + 3 Oxygen + 6 H+ <=> 3beta-Hydroxyergosta-7,24(24(1))-dien-4alpha-carboxylate + 6 Ferricytochrome b5 + 4 H2O (R12378, EC 1.14.18.11). Catalysed by plant 4alpha-monomethylsterol monooxygenase: 106362242, 106362243, 106391117, 106402219, 106420038, 106450049, 106450054, 106453376, 111208485.
Step 18: 3beta-Hydroxyergosta-7,24(24(1))-dien-4alpha-carboxylate <=> Episterone. 3beta-Hydroxyergosta-7,24(24(1))-dien-4alpha-carboxylate + NAD+ <=> Episterone + NADH + CO2 + H+ (R12375, EC 1.1.1.418). Catalysed by plant 3beta-hydroxysteroid-4alpha-carboxylate 3-dehydrogenase: 106368540, 106371310, 106390851, 106400657, 106402151, 106414952, 106421095.
Step 19: Episterone <=> Episterol. Reaction R12400. No gene is listed for this step.
Step 20: Episterol <=> 5-Dehydroepisterol. Episterol + 2 Ferrocytochrome b5 + Oxygen + 2 H+ <=> 5-Dehydroepisterol + 2 Ferricytochrome b5 + 2 H2O (R07491, EC 1.14.19.20). Catalysed by Delta7-sterol 5-desaturase: 106362772, 106366810, 106366811, 106366813, 106382858, 106385223, 106387284, 106438943, 106438944, 106443864.
Step 21: 5-Dehydroepisterol <=> 24-Methylenecholesterol (R07492, EC 1.3.1.21). Catalysed by 7-dehydrocholesterol reductase: 106418552, 106439030.
Step 22: 24-Methylenecholesterol <=> Campesterol. 24-Methylenecholesterol + NADPH + H+ <=> Campesterol + NADP+ (R07493, EC 1.3.1.-). Catalysed by Delta24-sterol reductase: 106346165, 106346367, 106347920, 106352962, 106380474, 106404283, 106425138.

Jasmonic acid biosynthesis (module M00113, complete in this genome)
Step 1: (9Z,12Z,15Z)-Octadecatrienoic acid <=> 13(S)-HPOT. (9Z,12Z,15Z)-Octadecatrienoic acid + Oxygen <=> 13(S)-HPOT (R07869, EC 1.13.11.12). Catalysed by lipoxygenase: 106353334, 106353868, 106358574, 106361173, 106377836, 106380861, 106380862, 106381296, 106383072, 106383749, 106387621, 106392120, 106396874, 106406325, 106406326, 106406355, 106410673, 106430278, 106446190, 111207131, 111211798, 125578565, 125585696.
Step 2: 13(S)-HPOT <=> (9Z,15Z)-(13S)-12,13-Epoxyoctadeca-9,11,15-trienoic acid. 13(S)-HPOT <=> (9Z,15Z)-(13S)-12,13-Epoxyoctadeca-9,11,15-trienoic acid + H2O (R07863, EC 4.2.1.92). Catalysed by hydroperoxide dehydratase: 106367432, 106429839, 106446378, 106446379.
Step 3: (9Z,15Z)-(13S)-12,13-Epoxyoctadeca-9,11,15-trienoic acid <=> (9S,13S,15Z)-12-Oxophyto-10,15-dienoate (R03402, EC 5.3.99.6). Catalysed by allene oxide cyclase: 106350926, 106350927, 106352449, 106362074, 106382355, 106409047, 106416449, 106416621, 106437957, 106443552, 125577176, 125589999.
Step 4: (9S,13S,15Z)-12-Oxophyto-10,15-dienoate <=> (9S,13S,15Z)-12-Oxo-10,11-dihydrophyto-15-enoate. (9S,13S,15Z)-12-Oxo-10,11-dihydrophyto-15-enoate + NADP+ <=> (9S,13S,15Z)-12-Oxophyto-10,15-dienoate + NADPH + H+ (R03401, EC 1.3.1.42). Catalysed by 12-oxophytodienoic acid reductase: 106345679, 106360289, 106369043, 106371946, 106371976, 106376739, 106387698, 106389420, 106397650, 106418331, 106439775.
Step 5: (9S,13S,15Z)-12-Oxo-10,11-dihydrophyto-15-enoate <=> OPC8-CoA. ATP + (9S,13S,15Z)-12-Oxo-10,11-dihydrophyto-15-enoate + CoA <=> AMP + Diphosphate + OPC8-CoA (R07887, EC 6.2.1.-). Catalysed by OPC-8:0 CoA ligase 1: 106347280, 106350059, 106350060, 106350061, 106358227, 106358228, 106358232, 106358235, 106373816, 106410427, 106431147, 106431155, 106431167, 106440734, 106440735, 106440741, 106442727, 106444581, 106444582, 111198587, 111198588.
Step 6: OPC8-CoA <=> trans-2-Enoyl-OPC8-CoA. OPC8-CoA + FAD <=> trans-2-Enoyl-OPC8-CoA + FADH2 (R07888, EC 1.3.3.6). Catalysed by acyl-CoA oxidase: 106348000, 106367680, 106388108, 106388175, 106390738, 106401291, 106401308, 106401309, 106402802, 106406258, 106414551, 106427050, 106427073, 106427074, 106437075, 106437449, 106437859, 106441260, 106445649, 111212065.
Step 7: trans-2-Enoyl-OPC8-CoA <=> 3-Oxo-OPC8-CoA. 3-Hydroxy-OPC8-CoA <=> trans-2-Enoyl-OPC8-CoA + H2O (R07889, EC 4.2.1.17). Catalysed by enoyl-CoA hydratase/3-hydroxyacyl-CoA dehydrogenase: 106346097, 106348746, 106349686, 106361183, 106375554, 106388929, 106389027, 106389792, 106398246, 106401486, 106409243, 106415581, 111213653, 125590726. Alternatively: 3-Hydroxy-OPC8-CoA + NAD+ <=> 3-Oxo-OPC8-CoA + NADH + H+ (R07890, EC 1.1.1.211, 1.1.1.35). Catalysed by enoyl-CoA hydratase/3-hydroxyacyl-CoA dehydrogenase: 106346097, 106348746, 106349686, 106361183, 106375554, 106388929, 106389027, 106389792, 106398246, 106401486, 106409243, 106415581, 111213653, 125590726.
Step 8: 3-Oxo-OPC8-CoA <=> OPC6-CoA. OPC6-CoA + Acetyl-CoA <=> CoA + 3-Oxo-OPC8-CoA (R07891, EC 2.3.1.16). Catalysed by acetyl-CoA acyltransferase 1: 106377104, 106377106, 106382478, 106388024, 106401070, 106403192, 106424343, 106437788, 106447138, 111199887, 125585841.
Step 9: OPC6-CoA <=> trans-2-Enoyl-OPC6-CoA. OPC6-CoA + FAD <=> trans-2-Enoyl-OPC6-CoA + FADH2 (R07892, EC 1.3.3.6). Catalysed by acyl-CoA oxidase: 106348000, 106367680, 106388108, 106388175, 106390738, 106401291, 106401308, 106401309, 106402802, 106406258, 106414551, 106427050, 106427073, 106427074, 106437075, 106437449, 106437859, 106441260, 106445649, 111212065.
Step 10: trans-2-Enoyl-OPC6-CoA <=> 3-Oxo-OPC6-CoA. 3-Hydroxy-OPC6-CoA <=> trans-2-Enoyl-OPC6-CoA + H2O (R07893, EC 4.2.1.17). Catalysed by enoyl-CoA hydratase/3-hydroxyacyl-CoA dehydrogenase: 106346097, 106348746, 106349686, 106361183, 106375554, 106388929, 106389027, 106389792, 106398246, 106401486, 106409243, 106415581, 111213653, 125590726. Alternatively: 3-Hydroxy-OPC6-CoA + NAD+ <=> 3-Oxo-OPC6-CoA + NADH + H+ (R07894, EC 1.1.1.211, 1.1.1.35). Catalysed by enoyl-CoA hydratase/3-hydroxyacyl-CoA dehydrogenase: 106346097, 106348746, 106349686, 106361183, 106375554, 106388929, 106389027, 106389792, 106398246, 106401486, 106409243, 106415581, 111213653, 125590726.
Step 11: 3-Oxo-OPC6-CoA <=> OPC4-CoA. OPC4-CoA + Acetyl-CoA <=> CoA + 3-Oxo-OPC6-CoA (R07895, EC 2.3.1.16). Catalysed by acetyl-CoA acyltransferase 1: 106377104, 106377106, 106382478, 106388024, 106401070, 106403192, 106424343, 106437788, 106447138, 111199887, 125585841.
Step 12: OPC4-CoA <=> trans-2-Enoyl-OPC4-CoA. OPC4-CoA + FAD <=> trans-2-Enoyl-OPC4-CoA + FADH2 (R07896, EC 1.3.3.6). Catalysed by acyl-CoA oxidase: 106348000, 106367680, 106388108, 106388175, 106390738, 106401291, 106401308, 106401309, 106402802, 106406258, 106414551, 106427050, 106427073, 106427074, 106437075, 106437449, 106437859, 106441260, 106445649, 111212065.
Step 13: trans-2-Enoyl-OPC4-CoA <=> 3-Oxo-OPC4-CoA. 3-Hydroxy-OPC4-CoA <=> trans-2-Enoyl-OPC4-CoA + H2O (R07897, EC 4.2.1.17). Catalysed by enoyl-CoA hydratase/3-hydroxyacyl-CoA dehydrogenase: 106346097, 106348746, 106349686, 106361183, 106375554, 106388929, 106389027, 106389792, 106398246, 106401486, 106409243, 106415581, 111213653, 125590726. Alternatively: 3-Hydroxy-OPC4-CoA + NAD+ <=> 3-Oxo-OPC4-CoA + NADH + H+ (R07898, EC 1.1.1.211, 1.1.1.35). Catalysed by enoyl-CoA hydratase/3-hydroxyacyl-CoA dehydrogenase: 106346097, 106348746, 106349686, 106361183, 106375554, 106388929, 106389027, 106389792, 106398246, 106401486, 106409243, 106415581, 111213653, 125590726.
Step 14: 3-Oxo-OPC4-CoA <=> (+)-7-Isojasmonic acid CoA. (+)-7-Isojasmonic acid CoA + Acetyl-CoA <=> CoA + 3-Oxo-OPC4-CoA (R07899, EC 2.3.1.16). Catalysed by acetyl-CoA acyltransferase 1: 106377104, 106377106, 106382478, 106388024, 106401070, 106403192, 106424343, 106437788, 106447138, 111199887, 125585841.
Step 15: (+)-7-Isojasmonic acid CoA => (+)-7-Isojasmonic acid. Reaction R07902. No gene is listed for this step.

Monolignol biosynthesis, phenylalanine/tyrosine => monolignol (module M00039, complete in this genome)
Step 1: L-Phenylalanine <=> trans-Cinnamate. L-Phenylalanine <=> trans-Cinnamate + Ammonia (R00697, EC 4.3.1.24). Catalysed by phenylalanine ammonia-lyase: 106398793, 125585654.
Step 2: trans-Cinnamate <=> 4-Coumarate. trans-Cinnamate + [Reduced NADPH---hemoprotein reductase] + Oxygen <=> 4-Coumarate + [Oxidized NADPH---hemoprotein reductase] + H2O (R02253, EC 1.14.14.91). Catalysed by trans-cinnamate 4-monooxygenase: 106348398, 106348399, 106387868, 106387869, 106437590, 106437591, 106446415, 106451418, 111205796, 125574765, 125608065.
Step 3: New starting compound: L-Tyrosine <=> 4-Coumarate. Reaction R00737. No gene is listed for this step.
Step 4: 4-Coumarate <=> p-Coumaroyl-CoA. ATP + 4-Coumarate + CoA <=> AMP + Diphosphate + p-Coumaroyl-CoA (R01616, EC 6.2.1.12). Catalysed by 4-coumarate--CoA ligase: 106349075, 106364455, 106389369, 106397021, 106397425, 106405347, 106426291, 106439660, 106451642, 111212921, 125603081, 125608796, 125608797, 125609511.
Step 5: p-Coumaroyl-CoA <=> 4-Hydroxycinnamyl aldehyde. 4-Hydroxycinnamyl aldehyde + CoA + NADP+ <=> p-Coumaroyl-CoA + NADPH + H+ (R01615, EC 1.2.1.44). Catalysed by cinnamoyl-CoA reductase: 106346798, 106354822, 106367088, 106381558, 106396237, 106414831, 106429710, 106430708.
Step 6: 4-Hydroxycinnamyl aldehyde <=> 4-Coumaryl alcohol. 4-Hydroxycinnamyl aldehyde + NADPH + H+ <=> 4-Coumaryl alcohol + NADP+ (R07437, EC 1.1.1.195). Catalysed by cinnamyl-alcohol dehydrogenase: 106349511, 106357035, 106365960, 106377215, 106388897, 106393959, 106394935, 106400136, 106406352, 106406358, 106410867, 106412280, 106428381, 106439604, 106441131, 111204707, 111208207, 111213950; cinnamyl-alcohol dehydrogenase: 106349201, 106367240, 106396240, 106407151, 106422030, 106447215, 106447292, 125576459, 125600619, 125609340.
Step 7: From the product of step 4: p-Coumaroyl-CoA <=> 4-Coumaroylshikimate. p-Coumaroyl-CoA + Shikimate <=> CoA + 4-Coumaroylshikimate (R02416, EC 2.3.1.133). Catalysed by shikimate O-hydroxycinnamoyltransferase: 106374616, 106380692, 106387187, 106387188, 106387189, 106387190, 106395458, 106395585, 106396668, 106405249, 106426290, 106430971, 106435490, 106435508, 106436771, 106436791, 106446740.
Step 8: 4-Coumaroylshikimate <=> 5-O-Caffeoylshikimic acid. 4-Coumaroylshikimate + [Reduced NADPH---hemoprotein reductase] + Oxygen <=> 5-O-Caffeoylshikimic acid + [Oxidized NADPH---hemoprotein reductase] + H2O (R06582, EC 1.14.14.96). Catalysed by 5-O-(4-coumaroyl)-D-quinate 3'-monooxygenase: 106352767, 106386334, 106391625, 106395719, 106431114, 106438010, 106454525.
Step 9: 5-O-Caffeoylshikimic acid <=> Caffeoyl-CoA. 5-O-Caffeoylshikimic acid + CoA <=> Caffeoyl-CoA + Shikimate (R07433, EC 2.3.1.133). Catalysed by shikimate O-hydroxycinnamoyltransferase: 106374616, 106380692, 106387187, 106387188, 106387189, 106387190, 106395458, 106395585, 106396668, 106405249, 106426290, 106430971, 106435490, 106435508, 106436771, 106436791, 106446740.
Step 10: Caffeoyl-CoA <=> Feruloyl-CoA. S-Adenosyl-L-methionine + Caffeoyl-CoA <=> S-Adenosyl-L-homocysteine + Feruloyl-CoA (R01942, EC 2.1.1.104). Catalysed by caffeoyl-CoA O-methyltransferase: 106353993, 106357144, 106359564, 106361053, 106361078, 106361880, 106381122, 106381124, 106381125, 106390077, 106390078, 106392316, 106392328, 106401934, 106402264, 106404607, 106414501, 106414755, 106436705, 106441142, 106444299, 111199791, 111214450.
Step 11: Feruloyl-CoA <=> Coniferyl aldehyde. Coniferyl aldehyde + CoA + NADP+ <=> Feruloyl-CoA + NADPH + H+ (R02193, EC 1.2.1.44). Catalysed by cinnamoyl-CoA reductase: 106346798, 106354822, 106367088, 106381558, 106396237, 106414831, 106429710, 106430708.
Step 12: Coniferyl aldehyde <=> Coniferyl alcohol. Coniferyl alcohol + NADP+ <=> Coniferyl aldehyde + NADPH + H+ (R02593, EC 1.1.1.195). Catalysed by cinnamyl-alcohol dehydrogenase: 106349511, 106357035, 106365960, 106377215, 106388897, 106393959, 106394935, 106400136, 106406352, 106406358, 106410867, 106412280, 106428381, 106439604, 106441131, 111204707, 111208207, 111213950; cinnamyl-alcohol dehydrogenase: 106349201, 106367240, 106396240, 106407151, 106422030, 106447215, 106447292, 125576459, 125600619, 125609340.
Step 13: From the product of step 11: Coniferyl aldehyde <=> 5-Hydroxyconiferaldehyde. Coniferyl aldehyde + NADPH + H+ + Oxygen <=> 5-Hydroxyconiferaldehyde + NADP+ + H2O (R06572, EC 1.14.13.-). Catalysed by ferulate-5-hydroxylase: 106349492, 106350027, 106369989, 106408604, 106410739, 106448204, 106451620, 111207882.
Step 14: 5-Hydroxyconiferaldehyde <=> Sinapoyl aldehyde. 5-Hydroxyconiferaldehyde + S-Adenosyl-L-methionine <=> Sinapoyl aldehyde + S-Adenosyl-L-homocysteine (R06576, EC 2.1.1.68). Catalysed by caffeic acid 3-O-methyltransferase / acetylserotonin O-methyltransferase / flavone 3'-O-methyltransferase: 106356003, 106373206, 106374490, 106383910, 106385406, 106392944, 106409594, 106418605, 106432400, 106434499, 106434512, 106437132, 106437143, 106437536, 106444684, 111205367.
Step 15: Sinapoyl aldehyde <=> Sinapyl alcohol. Sinapyl alcohol + NADP+ <=> Sinapoyl aldehyde + NADPH + H+ (R03918, EC 1.1.1.195). Catalysed by cinnamyl-alcohol dehydrogenase: 106349511, 106357035, 106365960, 106377215, 106388897, 106393959, 106394935, 106400136, 106406352, 106406358, 106410867, 106412280, 106428381, 106439604, 106441131, 111204707, 111208207, 111213950; cinnamyl-alcohol dehydrogenase: 106349201, 106367240, 106396240, 106407151, 106422030, 106447215, 106447292, 125576459, 125600619, 125609340.

Tocopherol/tocotorienol biosynthesis, homogentisate + phytyl/geranylgeranyl-PP => tocopherol/tocotorienol (module M00112, complete in this genome)
Step 1: Phytyl diphosphate + Homogentisate <=> 2-Methyl-6-phytylquinol. Phytyl diphosphate + Homogentisate <=> 2-Methyl-6-phytylquinol + Diphosphate + CO2 (R07500, EC 2.5.1.115). Catalysed by homogentisate phytyltransferase / homogentisate geranylgeranyltransferase: 106357630, 106435342.
Step 2: 2-Methyl-6-phytylquinol <=> 2,3-Dimethyl-5-phytylquinol. 2-Methyl-6-phytylquinol + S-Adenosyl-L-methionine <=> 2,3-Dimethyl-5-phytylquinol + S-Adenosyl-L-homocysteine (R07501, EC 2.1.1.295). Catalysed by MPBQ/MSBQ methyltransferase: 106353332, 106410579.
Step 3: 2,3-Dimethyl-5-phytylquinol <=> gamma-Tocopherol (R07502, EC 5.5.1.24). Catalysed by tocopherol cyclase: 106423394.
Step 4: gamma-Tocopherol <=> alpha-Tocopherol. S-Adenosyl-L-methionine + gamma-Tocopherol <=> S-Adenosyl-L-homocysteine + alpha-Tocopherol (R07236, EC 2.1.1.95). Catalysed by tocopherol O-methyltransferase: 106388189, 106390439, 106406285, 125574762, 125604823.
Step 5: From the product of step 1: 2-Methyl-6-phytylquinol <=> delta-Tocopherol (R07503, EC 5.5.1.24). Catalysed by tocopherol cyclase: 106423394.
Step 6: delta-Tocopherol <=> beta-Tocopherol. delta-Tocopherol + S-Adenosyl-L-methionine <=> beta-Tocopherol + S-Adenosyl-L-homocysteine (R07504, EC 2.1.1.95). Catalysed by tocopherol O-methyltransferase: 106388189, 106390439, 106406285, 125574762, 125604823.
Step 7: From the substrate of step 1: Geranylgeranyl diphosphate + Homogentisate <=> 6-Geranylgeranyl-2-methylbenzene-1,4-diol. Geranylgeranyl diphosphate + Homogentisate <=> Diphosphate + 6-Geranylgeranyl-2-methylbenzene-1,4-diol + CO2 (R10708, EC 2.5.1.116). Catalysed by homogentisate phytyltransferase / homogentisate geranylgeranyltransferase: 106357630, 106435342.
Step 8: 6-Geranylgeranyl-2-methylbenzene-1,4-diol <=> 6-Geranylgeranyl-2,3-dimethylbenzene-1,4-diol. S-Adenosyl-L-methionine + 6-Geranylgeranyl-2-methylbenzene-1,4-diol <=> S-Adenosyl-L-homocysteine + 6-Geranylgeranyl-2,3-dimethylbenzene-1,4-diol (R10710, EC 2.1.1.295). Catalysed by MPBQ/MSBQ methyltransferase: 106353332, 106410579.
Step 9: 6-Geranylgeranyl-2,3-dimethylbenzene-1,4-diol <=> gamma-Tocotrienol. gamma-Tocotrienol <=> 6-Geranylgeranyl-2,3-dimethylbenzene-1,4-diol (R10624, EC 5.5.1.24). Catalysed by tocopherol cyclase: 106423394.
Step 10: gamma-Tocotrienol <=> alpha-Tocotrienol. S-Adenosyl-L-methionine + gamma-Tocotrienol <=> S-Adenosyl-L-homocysteine + alpha-Tocotrienol (R10491, EC 2.1.1.95). Catalysed by tocopherol O-methyltransferase: 106388189, 106390439, 106406285, 125574762, 125604823.
Step 11: From the product of step 7: 6-Geranylgeranyl-2-methylbenzene-1,4-diol <=> delta-Tocotrienol. delta-Tocotrienol <=> 6-Geranylgeranyl-2-methylbenzene-1,4-diol (R10623, EC 5.5.1.24). Catalysed by tocopherol cyclase: 106423394.
Step 12: delta-Tocotrienol <=> beta-Tocotrienol. S-Adenosyl-L-methionine + delta-Tocotrienol <=> S-Adenosyl-L-homocysteine + beta-Tocotrienol (R10492, EC 2.1.1.95). Catalysed by tocopherol O-methyltransferase: 106388189, 106390439, 106406285, 125574762, 125604823.

Lycopene biosynthesis, geranylgeranyl-PP => lycopene (module M00097, complete in this genome)
Step 1: Geranylgeranyl diphosphate <=> Prephytoene diphosphate. 2 Geranylgeranyl diphosphate <=> Diphosphate + Prephytoene diphosphate (R02065, EC 2.5.1.32). Catalysed by 15-cis-phytoene synthase: 106354425, 106371962, 106386282, 106387714, 111213688, 125594970.
Step 2: Prephytoene diphosphate <=> 15-cis-Phytoene. Prephytoene diphosphate <=> Diphosphate + 15-cis-Phytoene (R04218, EC 2.5.1.32). Catalysed by 15-cis-phytoene synthase: 106354425, 106371962, 106386282, 106387714, 111213688, 125594970.
Step 3: 15-cis-Phytoene <=> 15,9'-dicis-Phytofluene. 15-cis-Phytoene + Plastoquinone <=> 15,9'-dicis-Phytofluene + Plastoquinol (R09653, EC 1.3.5.5). Catalysed by 15-cis-phytoene desaturase: 106361559, 106390766, 106439724, 106445763.
Step 4: 15,9'-dicis-Phytofluene <=> 9,15,9'-tricis-zeta-Carotene. 15,9'-dicis-Phytofluene + Plastoquinone <=> 9,15,9'-tricis-zeta-Carotene + Plastoquinol (R09654, EC 1.3.5.5). Catalysed by 15-cis-phytoene desaturase: 106361559, 106390766, 106439724, 106445763.
Step 5: 9,15,9'-tricis-zeta-Carotene <=> 9,9'-dicis-zeta-Carotene (R09655, EC 5.2.1.12). Catalysed by zeta-carotene isomerase: 106357937.
Step 6: 9,9'-dicis-zeta-Carotene <=> 7,9,9'-tricis-Neurosporene. 9,9'-dicis-zeta-Carotene + Quinone <=> 7,9,9'-tricis-Neurosporene + Hydroquinone (R09656, EC 1.3.5.6). Catalysed by zeta-carotene desaturase: 106427407, 106453079.
Step 7: 7,9,9'-tricis-Neurosporene <=> 7,9,7',9'-tetracis-Lycopene. 7,9,9'-tricis-Neurosporene + Quinone <=> 7,9,7',9'-tetracis-Lycopene + Hydroquinone (R09658, EC 1.3.5.6). Catalysed by zeta-carotene desaturase: 106427407, 106453079.
Step 8: 7,9,7',9'-tetracis-Lycopene <=> Lycopene (R07512, EC 5.2.1.13). Catalysed by prolycopene isomerase: 106420156, 125578640.
Step 9: From the product of step 2: 15-cis-Phytoene <=> all-trans-Phytofluene. Reaction R09692. No gene is listed for this step.
Step 10: all-trans-Phytofluene <=> all-trans-zeta-Carotene. all-trans-Phytofluene + Acceptor <=> all-trans-zeta-Carotene + Reduced acceptor (R04787, EC 1.3.5.5). Catalysed by 15-cis-phytoene desaturase: 106361559, 106390766, 106439724, 106445763.
Step 11: all-trans-zeta-Carotene <=> all-trans-Neurosporene. all-trans-zeta-Carotene + Reduced acceptor + Oxygen <=> all-trans-Neurosporene + 2 H2O + Acceptor (R04798, EC 1.3.5.6). Catalysed by zeta-carotene desaturase: 106427407, 106453079.
Step 12: all-trans-Neurosporene <=> Lycopene. all-trans-Neurosporene + Reduced acceptor + Oxygen <=> Lycopene + Acceptor + 2 H2O (R04800, EC 1.3.5.6). Catalysed by zeta-carotene desaturase: 106427407, 106453079.

Photorespiration (module M00532, complete in this genome)
Step 1: D-Ribulose 1,5-bisphosphate <=> 2-Phosphoglycolate + 3-Phospho-D-glycerate. D-Ribulose 1,5-bisphosphate + Oxygen <=> 3-Phospho-D-glycerate + 2-Phosphoglycolate (R03140, EC 4.1.1.39). Catalysed by ribulose-bisphosphate carboxylase large chain: rbcL (11542073); ribulose-bisphosphate carboxylase small chain: 106352647, 106352649, 106365777, 106376497, 106376498, 106379349, 106381060, 106391848, 106391858, 106391883, 106429430, 106429432, 106429433, 106444894, 106444895, 106446351, 111203371, 125599604, RBCS2 (125607892), 125607894.
Step 2: 2-Phosphoglycolate <=> Glycolate. 2-Phosphoglycolate + H2O <=> Glycolate + Orthophosphate (R01334, EC 3.1.3.18). Catalysed by phosphoglycolate phosphatase: 106346578, 106410852, 106416478, 106432031.
Step 3: Glycolate + Oxygen <=> Glyoxylate + Hydrogen peroxide (R00475, EC 1.1.3.15). Catalysed by (S)-2-hydroxy-acid oxidase: 106348684, 106348698, 106348897, 106348910, 106374343, 106377563, 106387064, 106389170, 106391067, 106394172, 106407442, 106418144, 106418145, 106423470, 106423516, 106439352, 106439366, 106439367, 106440184, 106452248, 106454068, 111197760, 111212382, 111215717.
Step 4: Hydrogen peroxide <=> Oxygen. 2 Hydrogen peroxide <=> Oxygen + 2 H2O (R00009, EC 1.11.1.6). Catalysed by catalase: 106347262, 106351577, 106358221, 106358222, 106407810, 106407811, 106407813, 106407814, 106407896, 106421389, 106421785, 106427608, 106428782, 106431162, 106434744, 106436083, 106440733, 106440736, 106454228, 111198594, 111207793, 111210255.
Step 5: From the product of step 3: Glyoxylate + L-Glutamate <=> 2-Oxoglutarate + Glycine. Glycine + 2-Oxoglutarate <=> Glyoxylate + L-Glutamate (R00372, EC 2.6.1.4, 2.6.1.44). Catalysed by alanine-glyoxylate transaminase / (R)-3-amino-2-methylpropionate-pyruvate transaminase: 106352999, 106361359, 106362305, 106390423, 106403302, 106410980, 106438152, 106439151, 106439231, 106449228, 106450358, 106454645, 111214132; alanine-glyoxylate transaminase / serine-glyoxylate transaminase / serine-pyruvate transaminase: 106366360, 106389407, 106396365, 106410465, 106439758, 125574970, 125592607; glutamate--glyoxylate aminotransferase: 106358129, 106390498, 106401320, 106406022, 106415204, 106434229, 106440992, 111207231.
  Alternative to step 5: Glyoxylate => Glycine. L-Alanine + Glyoxylate <=> Pyruvate + Glycine (R00369, EC 2.6.1.44). Catalysed by alanine-glyoxylate transaminase / (R)-3-amino-2-methylpropionate-pyruvate transaminase: 106352999, 106361359, 106362305, 106390423, 106403302, 106410980, 106438152, 106439151, 106439231, 106449228, 106450358, 106454645, 111214132; alanine-glyoxylate transaminase / serine-glyoxylate transaminase / serine-pyruvate transaminase: 106366360, 106389407, 106396365, 106410465, 106439758, 125574970, 125592607; glutamate--glyoxylate aminotransferase: 106358129, 106390498, 106401320, 106406022, 106415204, 106434229, 106440992, 111207231.
Step 6: Glycine <=> L-Serine. 5,10-Methylenetetrahydrofolate + Glycine + H2O <=> Tetrahydrofolate + L-Serine (R00945, EC 2.1.2.1). Catalysed by glycine hydroxymethyltransferase: 106352231, 106353728, 106353729, 106354140, 106361137, 106361388, 106367959, 106375356, 106378382, 106380639, 106380641, 106389757, 106389996, 106399683, 106401460, 106401829, 106401847, 106402348, 106415509, 106418936, 106425970, 106426856, 106432002, 106436527, 106437674, 106451226, 111203232, 125576261, 125577149, 125605087.
Step 7: L-Serine + Glyoxylate <=> Hydroxypyruvate + Glycine (R00588, EC 2.6.1.45). Catalysed by alanine-glyoxylate transaminase / serine-glyoxylate transaminase / serine-pyruvate transaminase: 106366360, 106389407, 106396365, 106410465, 106439758, 125574970, 125592607.
Step 8: Hydroxypyruvate <=> D-Glycerate. D-Glycerate + NAD+ <=> Hydroxypyruvate + NADH + H+ (R01388, EC 1.1.1.29, 1.1.1.81). Catalysed by glycerate dehydrogenase: 106353866, 106353869, 106353989, 106353990, 106406114; glyoxylate/hydroxypyruvate reductase: 106353346, 106383064, 106392215, 106397615, 106397687, 106413620, 106415908, 106445573, 106445574, 111213891, 111216248, 125576428. Alternatively: D-Glycerate + NADP+ <=> Hydroxypyruvate + NADPH + H+ (R01392, EC 1.1.1.79, 1.1.1.81). Catalysed by glyoxylate/hydroxypyruvate reductase: 106353346, 106383064, 106392215, 106397615, 106397687, 106413620, 106415908, 106445573, 106445574, 111213891, 111216248, 125576428; glyoxylate/succinic semialdehyde reductase: 106346856, 106367684, 106430323, 106447268.
Step 9: D-Glycerate <=> 3-Phospho-D-glycerate. ATP + D-Glycerate <=> ADP + 3-Phospho-D-glycerate (R01514, EC 2.7.1.31). Catalysed by D-glycerate 3-kinase: 106353364, 106354849, 106354852, 106376658, 106376661, 106398485, 106445942, 111211600, 125586134, 125586218.
Step 10: From the product of step 7: Glycine <=> Ammonia. Glycine + Tetrahydrofolate + NAD+ <=> 5,10-Methylenetetrahydrofolate + Ammonia + CO2 + NADH + H+ (R01221, EC 1.4.1.27). Catalysed by glycine cleavage system P protein (glycine dehydrogenase): 106364306, 106368767, 125609071; dihydrolipoyl dehydrogenase: 106346399, 106358154, 106406428, 106418392, 106439448, 106446625, 106452089, 111207106, 111213442, 125574820, 125574907; glycine cleavage system T protein (aminomethyltransferase): 106362172, 106413869, 106415143, 106415220, 106415453, 106435836; glycine cleavage system H protein: 106353719, 106361639, 106366979, 106367127, 106373581, 106389715, 106404197, 106418951, 106436238, 106437848, 106445605, 111205065, 125585468, 125587646, 125600518, 125600521, 125608734, 125609324.

Valine/isoleucine biosynthesis, pyruvate => valine / 2-oxobutanoate => isoleucine (module M00019, complete in this genome)
Step 1: Pyruvate <=> (S)-2-Acetolactate. (S)-2-Acetolactate + CO2 <=> 2 Pyruvate (R00226, EC 2.2.1.6). Catalysed by acetolactate synthase I/II/III large subunit: 106350897, 106353715, 106353716, 106366633, 106366634, 106408144; acetolactate synthase I/III small subunit: 106354460, 106355986, 106363577, 106380488, 106387990, 106430039, 106437715, 106447002, 106448770, 106451340.
Step 2: (S)-2-Acetolactate <=> 3-Hydroxy-3-methyl-2-oxobutanoic acid (R05071, EC 1.1.1.86). Catalysed by ketol-acid reductoisomerase: 106353183, 106368142, 106368280, 106396158, 106413092, 106415217, 106428249.
Step 3: 3-Hydroxy-3-methyl-2-oxobutanoic acid <=> (R)-2,3-Dihydroxy-3-methylbutanoate. (R)-2,3-Dihydroxy-3-methylbutanoate + NADP+ <=> 3-Hydroxy-3-methyl-2-oxobutanoic acid + NADPH + H+ (R04440, EC 1.1.1.86). Catalysed by ketol-acid reductoisomerase: 106353183, 106368142, 106368280, 106396158, 106413092, 106415217, 106428249.
  Alternative to steps 2-3: (S)-2-Acetolactate => (R)-2,3-Dihydroxy-3-methylbutanoate. (R)-2,3-Dihydroxy-3-methylbutanoate + NADP+ <=> (S)-2-Acetolactate + NADPH + H+ (R04439, EC 1.1.1.86). Catalysed by ketol-acid reductoisomerase: 106353183, 106368142, 106368280, 106396158, 106413092, 106415217, 106428249.
Step 4: (R)-2,3-Dihydroxy-3-methylbutanoate <=> 3-Methyl-2-oxobutanoic acid. (R)-2,3-Dihydroxy-3-methylbutanoate <=> 3-Methyl-2-oxobutanoic acid + H2O (R04441, EC 4.2.1.9). Catalysed by dihydroxy-acid dehydratase: 106432460, 106450576, 106451505, 106452467.
Step 5: 3-Methyl-2-oxobutanoic acid <=> L-Valine. L-Valine + 2-Oxoglutarate <=> 3-Methyl-2-oxobutanoic acid + L-Glutamate (R01214, EC 2.6.1.42). Catalysed by branched-chain amino acid aminotransferase: 106346160, 106346218, 106346221, 106347397, 106350617, 106350639, 106360576, 106362399, 106362401, 106379449, 106380604, 106385095, 106407480, 106410712, 106418519, 106419827, 106439120, 106442104, 106443896, 106453117, 106453118, 125591339, 125596663, 125596665, 125610164.
Step 6: New starting compound: 2-Oxobutanoate <=> (S)-2-Aceto-2-hydroxybutanoate. Pyruvate + 2-Oxobutanoate <=> (S)-2-Aceto-2-hydroxybutanoate + CO2 (R08648, EC 2.2.1.6). Catalysed by acetolactate synthase I/II/III large subunit: 106350897, 106353715, 106353716, 106366633, 106366634, 106408144; acetolactate synthase I/III small subunit: 106354460, 106355986, 106363577, 106380488, 106387990, 106430039, 106437715, 106447002, 106448770, 106451340.
Step 7: (S)-2-Aceto-2-hydroxybutanoate <=> (R)-3-Hydroxy-3-methyl-2-oxopentanoate (R05069, EC 1.1.1.86). Catalysed by ketol-acid reductoisomerase: 106353183, 106368142, 106368280, 106396158, 106413092, 106415217, 106428249.
Step 8: (R)-3-Hydroxy-3-methyl-2-oxopentanoate <=> (R)-2,3-Dihydroxy-3-methylpentanoate. (R)-2,3-Dihydroxy-3-methylpentanoate + NADP+ <=> (R)-3-Hydroxy-3-methyl-2-oxopentanoate + NADPH + H+ (R05068, EC 1.1.1.86). Catalysed by ketol-acid reductoisomerase: 106353183, 106368142, 106368280, 106396158, 106413092, 106415217, 106428249.
Step 9: (R)-2,3-Dihydroxy-3-methylpentanoate <=> (S)-3-Methyl-2-oxopentanoic acid. (R)-2,3-Dihydroxy-3-methylpentanoate <=> (S)-3-Methyl-2-oxopentanoic acid + H2O (R05070, EC 4.2.1.9). Catalysed by dihydroxy-acid dehydratase: 106432460, 106450576, 106451505, 106452467.
Step 10: (S)-3-Methyl-2-oxopentanoic acid <=> L-Isoleucine. L-Isoleucine + 2-Oxoglutarate <=> (S)-3-Methyl-2-oxopentanoic acid + L-Glutamate (R02199, EC 2.6.1.42). Catalysed by branched-chain amino acid aminotransferase: 106346160, 106346218, 106346221, 106347397, 106350617, 106350639, 106360576, 106362399, 106362401, 106379449, 106380604, 106385095, 106407480, 106410712, 106418519, 106419827, 106439120, 106442104, 106443896, 106453117, 106453118, 125591339, 125596663, 125596665, 125610164.

Histidine biosynthesis, PRPP => histidine (module M00026, complete in this genome)
Step 1: 5-Phospho-alpha-D-ribose 1-diphosphate <=> 1-(5-Phospho-D-ribosyl)-ATP. 1-(5-Phospho-D-ribosyl)-ATP + Diphosphate <=> ATP + 5-Phospho-alpha-D-ribose 1-diphosphate (R01071, EC 2.4.2.17). Catalysed by ATP phosphoribosyltransferase: 106346246, 106360679, 106366608, 106396589, 106400912, 106445767, 111212899.
Step 2: 1-(5-Phospho-D-ribosyl)-ATP <=> Phosphoribosyl-AMP. 1-(5-Phospho-D-ribosyl)-ATP + H2O <=> Phosphoribosyl-AMP + Diphosphate (R04035, EC 3.6.1.31). Catalysed by phosphoribosyl-AMP cyclohydrolase / phosphoribosyl-ATP pyrophosphohydrolase: 106362508, 106365613, 106367164, 106451798, 125608753.
Step 3: Phosphoribosyl-AMP <=> 5-(5-Phospho-D-ribosylaminoformimino)-1-(5-phosphoribosyl)-imidazole-4-carboxamide. Phosphoribosyl-AMP + H2O <=> 5-(5-Phospho-D-ribosylaminoformimino)-1-(5-phosphoribosyl)-imidazole-4-carboxamide (R04037, EC 3.5.4.19). Catalysed by phosphoribosyl-AMP cyclohydrolase / phosphoribosyl-ATP pyrophosphohydrolase: 106362508, 106365613, 106367164, 106451798, 125608753.
Step 4: 5-(5-Phospho-D-ribosylaminoformimino)-1-(5-phosphoribosyl)-imidazole-4-carboxamide <=> N-(5'-Phospho-D-1'-ribulosylformimino)-5-amino-1-(5''-phospho-D-ribosyl)-4-imidazolecarboxamide (R04640, EC 5.3.1.16). Catalysed by phosphoribosylformimino-5-aminoimidazole carboxamide ribotide isomerase: 106388131, 106437905, 106451129, 125599963.
Step 5: N-(5'-Phospho-D-1'-ribulosylformimino)-5-amino-1-(5''-phospho-D-ribosyl)-4-imidazolecarboxamide <=> D-erythro-1-(Imidazol-4-yl)glycerol 3-phosphate. N-(5'-Phospho-D-1'-ribulosylformimino)-5-amino-1-(5''-phospho-D-ribosyl)-4-imidazolecarboxamide + L-Glutamine <=> D-erythro-1-(Imidazol-4-yl)glycerol 3-phosphate + 1-(5'-Phosphoribosyl)-5-amino-4-imidazolecarboxamide + L-Glutamate (R04558, EC 4.3.2.10). Catalysed by imidazole glycerol-phosphate synthase: 106426580, 106445482, 106445959, 106448232.
Step 6: D-erythro-1-(Imidazol-4-yl)glycerol 3-phosphate <=> 3-(Imidazol-4-yl)-2-oxopropyl phosphate. D-erythro-1-(Imidazol-4-yl)glycerol 3-phosphate <=> 3-(Imidazol-4-yl)-2-oxopropyl phosphate + H2O (R03457, EC 4.2.1.19). Catalysed by imidazoleglycerol-phosphate dehydratase: 106388242, 106453930, 106453935, 111197863, 125575169, 125587714.
Step 7: 3-(Imidazol-4-yl)-2-oxopropyl phosphate <=> L-Histidinol phosphate. L-Histidinol phosphate + 2-Oxoglutarate <=> 3-(Imidazol-4-yl)-2-oxopropyl phosphate + L-Glutamate (R03243, EC 2.6.1.9). Catalysed by histidinol-phosphate aminotransferase: 106354183, 106376811, 106395488, 106395902.
Step 8: L-Histidinol phosphate <=> L-Histidinol. L-Histidinol phosphate + H2O <=> L-Histidinol + Orthophosphate (R03013, EC 3.1.3.15). Catalysed by inositol-phosphate phosphatase / L-galactose 1-phosphate phosphatase / histidinol-phosphatase: 106353357, 106361489, 106406767.
Step 9: L-Histidinol <=> L-Histidinal. L-Histidinol + NAD+ <=> L-Histidinal + NADH + H+ (R03012, EC 1.1.1.23). Catalysed by histidinol dehydrogenase: 106347943, 106348076, 106366238, 106366261, 106406908.
